1321369.3 (emmamglass/PATHGENN): Chlorocyclohexane and chlorobenzene degradation
Organism: Staphylococcus aureus Bmb9393
3 reactions and 6 genes.
The model file names no subsystems; reactions are grouped by the subsystem or pathway that their identifiers have in BiGG, VMH, KEGG or MetaCyc, so a group may be only a fragment of its pathway.
The model names genes by KEGG entries, such as lfu:HR49_09695. These are probably homologs, not this organism's own genes.

1. Chloroacetic acid halidohydrolase (rxn03599_c), EC 3.8.1.2, 3.8.1.3
   Chloroacetic acid + H2O ⇌ Cl- + Glycolate + H+  (cytosol)
   Genes: lfu:HR49_09695 or pya:PYCH_18700 or mpz:Marpi_2116

2. 26DICHDIOX-RXN (rxn17743_c), EC 1.13.11.-
   2,6-Dichlorohydroquinone + H2O + O2 ⇌ 2-Chloromaleylacetate + 2 H+ + Cl-  (cytosol)
   Genes: sjp:SJA_C2-04850

3. rxn03706 (rxn03706_c), EC 1.13.11.2
   4-Chlorocatechol + O2 → 5-Chloro-2-hydroxymuconic semialdehyde + H+  (cytosol)
   Genes: sac:SACOL2533 or sac:SACOL1207

Genes: lfu:HR49_09695, pya:PYCH_18700, mpz:Marpi_2116, sjp:SJA_C2-04850, sac:SACOL2533, sac:SACOL1207